One subsystem of Path2Models BMID000000142089, a genome-scale metabolic model of Xylella fastidiosa (strain GB514): 19 reactions and 16 genes.
The model assigns no subsystems; reactions are grouped by the KEGG pathway of their KEGG reaction, so a group may be only a fragment of its pathway. Arrows are two-way because the pipeline did not curate directions.

1. L-serine hydro-lyase (adding homocysteine; L-cystathionine-forming), EC 4.2.1.22
   H2O + L-cystathionine dizwitterion <=> homocysteine zwitterion + L-serine  (intracellular)
   Genes: XFLM_01955

2. 5,10-Methylenetetrahydrofolate:glycine hydroxymethyltransferase, EC 2.1.2.1
   (6R)-5,10-methylenetetrahydrofolate + H2O + glycine <=> L-serine + (6S)-5,6,7,8-tetrahydrofolate  (intracellular)
   Genes: XFLM_03115

3. L-serine ammonia-lyase, EC 4.2.1.13, 4.3.1.15, 4.3.1.17, 4.3.1.19
   NH4(+) + pyruvate <=> L-serine  (intracellular)
   Genes: XFLM_10980

4. CDP-diacylglycerol:L-serine 3-phosphatidyltransferase, EC 2.7.8.8
   H(+) + CMP + 3-sn-phosphatidyl-L-serine <=> a CDP-diacylglycerol + L-serine  (intracellular)
   Genes: XFLM_02455

5. L-serine hydro-lyase [adding 1-C-(indol-3-yl)glycerol 3-phosphate; L-tryptophan and glyceraldehyde-3-phosphate-forming], EC 4.2.1.20
   H2O + D-glyceraldehyde 3-phosphate + L-tryptophan zwitterion <=> L-serine + (1S,2R)-1-C-(indol-3-yl)glycerol 3-phosphate(2-)  (intracellular)
   Genes: XFLM_08605 or XFLM_08610

6. L-serine hydro-lyase (adding hydrogen sulfide, L-cysteine-forming), EC 4.2.1.22, 4.4.1.1
   H2O + L-cysteine zwitterion <=> H(+) + L-serine + hydrogen sulfide  (intracellular)
   Genes: XFLM_01955

7. L-Serine:glyoxylate aminotransferase, EC 2.6.1.45
   L-serine + glyoxylate <=> glycine + 3-hydroxypyruvate  (intracellular)
   Genes: XFLM_03115

8. glycine:lipoylprotein oxidoreductase (decarboxylating and acceptor-aminomethylating), EC 1.4.4.2
   CO(2) + S(8)-aminomethyldihydrolipoylprotein <=> glycine + lipoylprotein  (intracellular)
   Genes: XFLM_08645

9. S-aminomethyldihydrolipoylprotein:(6S)-tetrahydrofolate aminomethyltransferase (ammonia-forming), EC 2.1.2.10
   NH4(+) + dihydrolipoylprotein + (6R)-5,10-methylenetetrahydrofolate <=> (6S)-5,6,7,8-tetrahydrofolate + S(8)-aminomethyldihydrolipoylprotein  (intracellular)
   Genes: XFLM_03115

10. ATP:L-aspartate 4-phosphotransferase, EC 2.7.2.4
   ATP + L-aspartate(1-) <=> 4-phosphonato-L-aspartic acid(2-) + ADP  (intracellular)
   Genes: XFLM_00425 or XFLM_07435

11. L-Aspartate-4-semialdehyde:NADP+ oxidoreductase (phosphorylating), EC 1.2.1.11
   H(+) + 4-phosphonato-L-aspartic acid(2-) + NADPH <=> L-aspartate 4-semialdehyde + NADP(+) + phosphate  (intracellular)
   Genes: XFLM_08580

12. L-Homoserine:NAD+ oxidoreductase, EC 1.1.1.3
   H(+) + NADH(2-) + L-aspartate 4-semialdehyde <=> L-homoserine zwitterion + NAD(+)  (intracellular)
   Genes: XFLM_00425

13. ATP:L-homoserine O-phosphotransferase, EC 2.7.1.39
   H(+) + O-phosphonato-L-homoserine(2-) + ADP <=> ATP + L-homoserine zwitterion  (intracellular)
   Genes: XFLM_00420

14. L-homoserine:NADP+ oxidoreductase, EC 1.1.1.3
   H(+) + L-aspartate 4-semialdehyde + NADPH <=> L-homoserine zwitterion + NADP(+)  (intracellular)
   Genes: XFLM_00425

15. 3-Phospho-D-glycerate:NAD+ 2-oxidoreductase, EC 1.1.1.95
   H(+) + NADH(2-) + 3-phospho-hydroxypyruvate <=> 3-phospho-D-glycerate + NAD(+)  (intracellular)
   Genes: XFLM_00335

16. 2-Phospho-D-glycerate 2,3-phosphomutase, EC 5.4.2.1, 5.4.2.4
   3-phospho-D-glycerate <=> 2-phospho-D-glycerate  (intracellular)
   Genes: XFLM_10215 or XFLM_10250

17. 3-Phosphoserine:2-oxoglutarate aminotransferase, EC 2.6.1.52
   2-oxoglutarate + O-phospho-L-serine <=> 3-phospho-hydroxypyruvate + L-glutamate  (intracellular)
   Genes: XFLM_00910

18. L-threonine ammonia-lyase (2-oxobutanoate-forming), EC 4.3.1.19
   NH4(+) + 2-oxobutanoate <=> L-threonine zwitterion  (intracellular)
   Genes: XFLM_10980

19. O-phospho-L-homoserine phosphate-lyase (adding water;L-threonine-forming), EC 4.2.3.1, 4.2.99.2
   O-phosphonato-L-homoserine(2-) + H2O <=> L-threonine zwitterion + phosphate  (intracellular)
   Genes: XFLM_00415

Subsystem: Glycine, serine and threonine metabolism